Pyrimidine metabolism in Clostridiales bacterium UBA7273 / Firmicutes bacterium CAG:240 (metagenomic species pangenome msp_0106)
Subsystem of Gut microbiome atlas model msp_0106, a genome-scale metabolic model of Clostridiales bacterium UBA7273 / Firmicutes bacterium CAG:240 (metagenomic species pangenome msp_0106). It holds 47 reactions.
The model file names no subsystems; reactions are grouped by the subsystem or pathway that their identifiers have in BiGG, VMH, KEGG or MetaCyc, so a group may be only a fragment of its pathway.

- H2O + UDP-glucose => Glucose-1-phosphate + UMP in the cytosol. UDPglucose pyrophosphohydrolase (EC 3.6.1.8, 3.6.1.9, 3.6.1.45), no gene assigned.
- ATP + UMP <=> ADP + UDP in the cytosol. ATP:nucleoside-phosphate phosphotransferase (EC 2.7.4.4, 2.7.4.14, 2.7.4.22, 2.7.4.-), no gene assigned.
- H2O + UMP => Phosphate + H+ + Uridine in the cytosol. Uridine 5'-monophosphate phosphohydrolase (EC 3.1.3.5, 3.1.3.5), no gene assigned.
- ATP + Uridine => ADP + UMP in the cytosol. ATP:uridine 5'-phosphotransferase (EC 2.7.1.48), no gene assigned.
- UTP + Uridine => UDP + UMP in the cytosol. UTP:uridine 5'-phosphotransferase (EC 2.7.1.48), no gene assigned.
- GTP + Uridine => GDP + UMP in the cytosol. GTP:uridine 5'-phosphotransferase (EC 2.7.1.48), no gene assigned.
- ITP + Uridine => IDP + UMP in the cytosol. ITP:uridine 5'-phosphotransferase (EC 2.7.1.48), no gene assigned.
- Phosphate + H+ + Uridine <=> Uracil + Ribose 1-phosphate in the cytosol. Uridine:orthophosphate ribosyltransferase (EC 2.4.2.2, 2.4.2.3), no gene assigned.
- Uracil + PRPP => PPi + UMP in the cytosol. UMP:pyrophosphate phosphoribosyltransferase (EC 2.4.2.9), no gene assigned.
- NADH + H+ + Uracil => NAD + Hydrouracil in the cytosol. 5,6-Dihydrouracil:NAD+ oxidoreductase (EC 1.3.1.1), no gene assigned.
- Uracil + ribose-5-phosphate => H2O + Pseudouridine 5'-phosphate in the cytosol. Uracil hydro-lyase (adding D-ribose 5-phosphate) (EC 4.2.1.70), no gene assigned.
- Phosphate + H+ + Deoxyuridine <=> Uracil + deoxyribose-1-phosphate in the cytosol. deoxyuridine:orthophosphate 2-deoxy-D-ribosyltransferase (EC 2.4.2.1, 2.4.2.4, 2.4.2.23, 2.4.2.2), no gene assigned.
- Phosphate + H+ + Thymidine <=> Thymine + deoxyribose-1-phosphate in the cytosol. Thymidine:orthophosphate deoxyribosyltransferase (EC 2.4.2.4), no gene assigned.
- NADH + H+ + Thymine => NAD + Dihydrothymine in the cytosol. 5,6-Dihydrothymine:NAD+ oxidoreductase (EC 1.3.1.1), no gene assigned.
- Phosphate + H+ + Cytidine <=> Cytosine + Ribose 1-phosphate in the cytosol. Cytidine:orthophosphate alpha-D-ribosyltransferase (EC 2.4.2.2), no gene assigned.
- H2O + CMP <=> ribose-5-phosphate + Cytosine in the cytosol. Cytidine-5'-monophosphate phosphoribo(deoxyribo)hydrolase (EC 3.2.2.10), no gene assigned.
- dGTP + Uridine => UMP + dGDP in the cytosol. dGTP:uridine 5'-phosphotransferase (EC 2.7.1.48), no gene assigned.
- Uridine + dUTP => UMP + dUDP in the cytosol. dUTP:uridine 5'-phosphotransferase (EC 2.7.1.48), no gene assigned.
- ATP + dUMP <=> ADP + dUDP in the cytosol. ATP:dTMP phosphotransferase (EC 2.7.4.4, 2.7.4.9), no gene assigned.
- H2O + CMP => Phosphate + H+ + Cytidine in the cytosol. Cytidine-5'-monophosphate phosphohydrolase (EC 3.1.3.5, 3.1.3.5), no gene assigned.
- ATP + Cytidine => ADP + CMP in the cytosol. ATP:cytidine 5'-phosphotransferase (EC 2.7.1.48), no gene assigned.
- UTP + Cytidine => UDP + CMP in the cytosol. UTP:cytidine 5'-phosphotransferase (EC 2.7.1.48), no gene assigned.
- GTP + Cytidine => GDP + CMP in the cytosol. GTP:cytidine 5'-phosphotransferase (EC 2.7.1.48), no gene assigned.
- ITP + Cytidine => CMP + IDP in the cytosol. ITP:cytidine 5'-phosphotransferase (EC 2.7.1.48), no gene assigned.
- H2O + H+ + Cytidine => NH3 + Uridine in the cytosol. Cytidine aminohydrolase (EC 3.5.4.5), no gene assigned.
- dGTP + Cytidine => CMP + dGDP in the cytosol. dGTP:cytidine 5'-phosphotransferase (EC 2.7.1.48), no gene assigned.
- dUTP + Cytidine => CMP + dUDP in the cytosol. dUTP:cytidine 5'-phosphotransferase (EC 2.7.1.48), no gene assigned.
- ATP + CMP <=> ADP + CDP in the cytosol. ATP:CMP phosphotransferase (EC 2.7.4.14), no gene assigned.
- ATP + NH3 + UTP <=> ADP + Phosphate + CTP + 2 H+ in the cytosol. UTP:ammonia ligase(ADP-forming) (EC 6.3.4.2), no gene assigned.
- H2O + CTP => PPi + CMP in the cytosol. CTP pyrophosphohydrolase (EC 3.6.1.8), no gene assigned.
- H2O + ATP + L-Glutamine + UTP => ADP + Phosphate + L-Glutamate + CTP + 2 H+ in the cytosol. UTP:ammonia ligase(ADP-forming) (EC 6.3.4.2), no gene assigned.
- H2O + UTP => PPi + UMP in the cytosol. Uridine triphosphate pyrophosphohydrolase (EC 3.6.1.8, 3.6.1.19), no gene assigned.
- H2O + 2 H+ + 3-Ureidopropanoate => CO2 + NH3 + beta-Alanine in the cytosol. N-Carbamoyl-beta-alanine amidohydrolase (EC 3.5.1.6), no gene assigned.
- ATP + dTMP <=> ADP + dTDP in the cytosol. ATP:dTMP phosphotransferase (EC 2.7.4.12, 2.7.4.9), no gene assigned.
- H2O + H+ + Deoxycytidine => NH3 + Deoxyuridine in the cytosol. Deoxycytidine aminohydrolase (EC 3.5.4.14, 3.5.4.5), no gene assigned.
- ATP + Deoxyuridine => ADP + dUMP in the cytosol. ATP:deoxyuridine 5'-phosphotransferase (EC 2.7.1.21), no gene assigned.
- H2O + dUMP => Phosphate + H+ + Deoxyuridine in the cytosol. 5'-nucleotidase (dUMP) (EC 3.1.3.5, 3.1.3.5), no gene assigned.
- ATP + Pseudouridine => ADP + Pseudouridine 5'-phosphate in the cytosol. ATP:pseudouridine 5'-phosphotransferase (EC 2.7.1.83), no gene assigned.
- H2O + 2',3'-Cyclic UMP => 3'-UMP in the cytosol. 2',3'-Cyclic UMP 3'-nucleotidohydrolase (EC 3.1.4.16), no gene assigned.
- H2O + 3'-UMP => Phosphate + H+ + Uridine in the cytosol. Uridine 3'-monophosphate phosphohydrolase (EC 3.1.3.6), no gene assigned.
- H2O + 2',3'-Cyclic CMP => 3'-CMP in the cytosol. 2',3'-Cyclic CMP 3'-nucleotidohydrolase (EC 3.1.4.16), no gene assigned.
- H2O + 3'-CMP => Phosphate + H+ + Cytidine in the cytosol. Cytidine 3'-phosphate phosphohydrolase (EC 3.1.3.6), no gene assigned.
- H2O + 2 H+ + 3-Ureidoisobutyrate => CO2 + NH3 + 3-Aminoisobutanoate in the cytosol. 3-Ureidoisobutyrate amidohydrolase (EC 3.5.1.6), no gene assigned.
- UTP + trdrd => H2O + dUTP + trdox in the cytosol. Ribonucleotide reductase: UTP (EC 1.17.4.2), no gene assigned.
- H2O + dUTP => PPi + dUMP in the cytosol. dUTP nucleotidohydrolase (EC 3.6.1.19, 3.6.1.23), no gene assigned.
- NADP + trdrd => NADPH + H+ + trdox in the cytosol. TRDR (EC 1.6.4.5, 1.8.1.9), no gene assigned.
- UDP + trdrd => H2O + dUDP + trdox in the cytosol. 2'-Deoxyuridine 5'-diphosphate:oxidized-thioredoxin (EC 1.17.4.1), no gene assigned.